One subsystem of AGORA2 Campylobacter jejuni subsp jejuni 1997 7, a genome-scale metabolic model of Campylobacter jejuni subsp jejuni 1997 7, version 2.01: 11 reactions and 11 genes.

1. 3,4-Dihydroxy-2-butanone-4-phosphate synthase, EC 4.1.99.12
   D-ribulose 5-phosphate(2-) => 3,4-dihydroxy-2-butanone 4-phosphate + Formate + H+  (cytosol)
   Genes: 889223.3.1034_6.peg

2. riboflavin synthase, EC 2.5.1.9
   4-(1-D-Ribitylamino)-5-aminouracil + 3,4-dihydroxy-2-butanone 4-phosphate => 6,7-Dimethyl-8-(1-D-ribityl)lumazine + 2 H2O + phosphate  (cytosol)
   Genes: 889223.3.661_8.peg

3. riboflavin synthase, EC 2.5.1.9
   2 6,7-Dimethyl-8-(1-D-ribityl)lumazine => 4-(1-D-Ribitylamino)-5-aminouracil + Riboflavin  (cytosol)
   Genes: 889223.3.502_10.peg

4. Riboflavin Kinase, EC 2.7.1.26
   ATP + Riboflavin => ADP + FMN + H+  (cytosol)
   Genes: 889223.3.1556_17_19.peg

5. FMN Adenylyltransferase, EC 2.7.7.2
   ATP + FMN + H+ => FAD + Diphosphate  (cytosol)
   Genes: 889223.3.1556_17_19.peg

6. diaminohydroxyphosphoribosylaminopryrimidine deaminase (25drapp), EC 3.5.4.26
   2,5-Diamino-6-(ribosylamino)-4-(3H)-pyrimidinone 5-phosphate + H2O + H+ => 5-Amino-6-(5-phosphoribosylamino)uracil + Ammonium  (cytosol)
   Genes: 889223.3."1338_4.peg or 889223.3.1605_2_5".peg

7. 5-amino-6-(5-phosphoribosylamino)uracil reductase, EC 1.1.1.193
   5-Amino-6-(5-phosphoribosylamino)uracil + H+ + NADPH => 5-Amino-6-(5-phosphoribitylamino)uracil + NADP+  (cytosol)
   Genes: 889223.3.1605_2_5.peg

8. pyrimidine phosphatase, EC 3.1.3.-
   5-Amino-6-(5-phosphoribitylamino)uracil + H2O => 4-(1-D-Ribitylamino)-5-aminouracil + phosphate  (cytosol)

9. GTP cyclohydrolase II, EC 3.5.4.25
   GTP + 3 H2O => 2,5-Diamino-6-hydroxy-4-(5-phosphoribosylamino)-pyrimidine + Formate + 2 H+ + Diphosphate  (cytosol)
   Genes: 889223.3."1034_6.peg or 889223.3.8".peg

10. diaminohydroxyphosphoribosylaminopyrimidine deaminase, EC 3.5.4.26
   2,5-Diamino-6-hydroxy-4-(5-phosphoribosylamino)-pyrimidine + H2O + H+ => 5-Amino-6-(5-phosphoribosylamino)uracil + Ammonium  (cytosol)
   Genes: CJE21_RS00390 and CJE21_RS00390

11. GTP diphosphokinase, EC 2.7.6.5
   ATP + GTP => AMP + Guanosine 3-diphosphate 5-triphosphate + H+  (cytosol)
   Genes: CJE21_RS05940

Subsystem: Vitamin B2 metabolism